Organism: Prevotella intermedia
Category: Metabolite Pathway / Metabolic
Propagated by homology from SMP0653543

Summary
The metabolism of 1-Acyl-sn-glycero-3-phosphoethanolamine compounds represents a tightly coordinated sequence of biosynthetic and degradative processes that connect lipid metabolism with central carbon pathways such as glycolysis. The pathway typically begins with the formation of glycerol 3-phosphate, generated through the NADPH-dependent reduction of dihydroxyacetone phosphate (DHAP) by glycerol-3-phosphate dehydrogenase, linking the lipid pathway to glycolytic intermediates. This glycerol 3-phosphate then serves as a foundational scaffold for phospholipid biosynthesis. In the first acylation step, glycerol-3-phosphate acyltransferase transfers an acyl group from a corresponding acyl-CoA (such as lauroyl-, myristoyl-, or palmitoyl-CoA) to the sn-1 position, producing a lysophosphatidic acid (LysoPA) species. A second acyl chain, typically unsaturated, is added at the sn-2 position by 1-acylglycerol-3-phosphate O-acyltransferase, forming a fully acylated phosphatidic acid (PA). This PA is then activated by CDP-diglyceride synthetase using cytidine triphosphate (CTP) to yield CDP-diacylglycerol (CDP-DG), a key intermediate in the biosynthesis of phospholipids. Through the action of phosphatidylserine synthase, L-serine is incorporated to form phosphatidylserine (PS), which is subsequently decarboxylated by phosphatidylserine decarboxylase to produce phosphatidylethanolamine (PE). This PE can then undergo N-acylation of its ethanolamine headgroup, catalyzed by phospholipase A1, which transfers an additional acyl group (often saturated) from an acyl-CoA to form 1-Acyl-sn-glycero-3-phosphoethanolamine (N-acyl-PE). At this point, the N-acyl-PE molecule may function as a membrane-associated signaling or structural lipid. However, it can also be routed back into central metabolism. Glycerophosphoryl diester phosphodiesterase hydrolyzes the compound to yield 1-acyl-sn-glycerol 3-phosphate, ethanolamine, and a proton. The liberated ethanolamine is further catabolized by ethanolamine ammonia-lyase, which converts it into acetaldehyde and ammonia. Acetaldehyde is then oxidized by acetaldehyde dehydrogenase in the presence of NAD⁺ and Coenzyme A to form acetyl-CoA, a core metabolic intermediate that feeds directly into the TCA cycle or glycolysis via the acetyl-CoA.

Pathway: 2-Acyl-sn-glycero-3-phosphoglycerol (N-C18:1) metabolism (SMP0680100)